One subsystem of Path2Models BMID000000141987, a genome-scale metabolic model of Acinetobacter calcoaceticus (strain PHEA-2): 4 reactions and 5 genes.
The model assigns no subsystems; reactions are grouped by the KEGG pathway of their KEGG reaction, so a group may be only a fragment of its pathway. Arrows are two-way because the pipeline did not curate directions.

reaction | equation | compartment | EC | gene rule | PMID
Phosphonoacetate phosphonohydrolase | H2O + hydrogen phosphonatoacetate(2-) ⇌ H(+) + acetate + phosphate | intracellular | 3.11.1.2 | phnA [BDGL_002273] | -
acetyl-CoA:demethylphosphinothricin N-acetyltransferase | H(+) + CoA + N-acetyl demethylphosphinothricin ⇌ acetyl-CoA(4-) + demethyl-phosphinothricin | intracellular | 2.3.1.- | yncA [BDGL_000902] | -
(2-Aminoethyl)phosphonate:pyruvate aminotransferase | (2-aminoethyl)phosphonic acid zwitterion + pyruvate ⇌ L-alanine zwitterion + phosphonoacetaldehyde | intracellular | 2.6.1.37 | phnW [BDGL_000722] | -
2-Phosphonoacetaldehyde phosphonohydrolase | H2O + phosphonoacetaldehyde ⇌ H(+) + acetaldehyde + phosphate | intracellular | 3.11.1.1 | phnX [BDGL_000723] or MetaCyc_GH86_734_MONOMER | -

Genes: phnA, phnX, MetaCyc_GH86_734_MONOMER, yncA, phnW

Subsystem: Phosphonate and phosphinate metabolism